SRR9220153.asm1 (Gibbons-Lab/2021_microbiome_course_data): Methionine Metabolism
Organism: an organism or community that the file does not name
32 reactions and 30 genes.
The model file names no subsystems; reactions are grouped by the subsystem or pathway that their identifiers have in BiGG, VMH, KEGG or MetaCyc, so a group may be only a fragment of its pathway.

1. Acireductone dioxygenase, EC 1.13.11.54
   1,2-Dihydroxy-5-(methylthio)pent-1-en-3-one + O2 -> 4-Methylthio-2-oxobutanoate + Formate + H+  (cytosol)

2. Methionine transaminase, EC 2.6.1.5, 2.6.1.57
   4-Methylthio-2-oxobutanoate + L-Glutamate <-> 2-Oxoglutarate + H+ + L-Methionine  (cytosol)
   Genes: k141_205_27 or k141_69_19

3. Methionine adenosyltransferase, EC 2.5.1.6
   ATP + H2O + L-Methionine -> S-Adenosyl-L-methionine + Phosphate + Diphosphate  (cytosol)
   Genes: k141_118_21 or k141_17_15 or (k141_118_21 and k141_202_53)

4. Cytosine 5 methyltransferase, EC 2.1.1.37
   S-Adenosyl-L-methionine + Cytosine <-> 5-Methylcytosine + S-Adenosyl-L-homocysteine + H+  (cytosol)
   Genes: k141_59_64

5. S-adenosylhomocysteine nucleosidase, EC 3.2.2.9
   S-Adenosyl-L-homocysteine + H2O -> Adenine + S-Ribosyl-L-homocysteine  (cytosol)
   Genes: k141_28_26 or k141_28_27

6. S-ribosylhomocysteine cleavage enzyme, EC 4.4.1.21
   S-Ribosyl-L-homocysteine -> 4,5-dihydroxy-2,3-pentanedione + L-Homocysteine  (cytosol)
   Genes: k141_56_31

7. Autoinducer-2 kinase
   ATP + 4,5-dihydroxy-2,3-pentanedione -> ADP + (4S)-4-hydroxy-5-phosphonooxypentane-2,3-dione + H+  (cytosol)
   Genes: k141_230_25

8. Phospho-AI-2 isomerase
   (4S)-4-hydroxy-5-phosphonooxypentane-2,3-dione -> 3-hydroxy-5-phosphonooxypentane-2,4-dione  (cytosol)
   Genes: k141_175_9

9. 3-hydroxy-2,4-pentadione 5-phosphate thiolase
   Coenzyme A + 3-hydroxy-5-phosphonooxypentane-2,4-dione -> Acetyl-CoA + Dihydroxyacetone phosphate  (cytosol)
   Genes: k141_175_8

10. Homoserine O trans acetylase, EC 2.3.1.31
   Acetyl-CoA + L-Homoserine -> O Acetyl L homoserine + Coenzyme A  (cytosol)
   Genes: k141_122_20 or k141_43_15

11. O acetylhomoserine  thiol  lyase, EC 2.5.1.49
   O Acetyl L homoserine + Methanethiol -> Acetate + H+ + L-Methionine  (cytosol)
   Genes: k141_289_12

12. Metb1 (rev), EC 2.5.1.48
   O Acetyl L homoserine + L-Cysteine <-> Acetate + L-Cystathionine + H+  (cytosol)
   Genes: k141_111_119 or k141_11_43

13. Cystathionine g lyase, EC 4.4.1.1
   L-Cystathionine + H2O -> 2-Oxobutanoate + L-Cysteine + Ammonium  (cytosol)
   Genes: k141_11_43 or k141_122_20

14. O-succinylhomoserine lyase (L-cysteine), EC 2.5.1.48
   L-Cysteine + O-Succinyl-L-homoserine -> L-Cystathionine + H+ + Succinate  (cytosol)
   Genes: k141_111_119 or k141_11_43

15. Cystathionine b-lyase, EC 4.4.1.8
   L-Cystathionine + H2O -> L-Homocysteine + Ammonium + Pyruvate  (cytosol)
   Genes: k141_111_119 or k141_11_43 or k141_122_20 or k141_253_75 or k141_292_60

16. Adenosylhomocysteinase, EC 3.3.1.1
   S-Adenosyl-L-homocysteine + H2O <-> Adenosine + L-Homocysteine  (cytosol)
   Genes: k141_28_26

17. Cystathionine beta synthase, EC 4.2.1.22
   L-Homocysteine + L-Serine -> L-Cystathionine + H2O  (cytosol)
   Genes: k141_289_12

18. Homocysteine S-methyltransferase, EC 2.1.1.10
   S-Adenosyl-L-methionine + L-Homocysteine -> S-Adenosyl-L-homocysteine + H+ + L-Methionine  (cytosol)
   Genes: k141_297_30 or k141_43_10

19. Methionine g lyase, EC 4.4.1.11
   H2O + L-Methionine -> 2-Oxobutanoate + Methanethiol + Ammonium  (cytosol)
   Genes: k141_111_119 or k141_11_43

20. MS_1
   L-Homocysteine + 5 Methyltetrahydropteroyltri L glutamate C25H36N8O12 <-> Tetrahydropteroyltri L glutamate C24H34N8O12 + L-Methionine  (cytosol)
   Genes: k141_295_32

21. Homocysteine Methyltransferase, EC 2.1.1.10
   L-Homocysteine + S-Methyl-L-methionine -> H+ + 2 L-Methionine  (cytosol)

22. Methionine synthase, EC 2.1.1.13
   5-Methyltetrahydrofolate + L-Homocysteine -> H+ + L-Methionine + 5,6,7,8-Tetrahydrofolate  (cytosol)
   Genes: k141_117_61 or k141_43_10 or (k141_117_61 and k141_43_10)

23. 5 methyltetrahydropteroyltriglutamate homocysteine S methyltransferase, EC 2.1.1.14
   L-Homocysteine + 5 Methyltetrahydropteroyltri L glutamate C25H36N8O12 -> Tetrahydropteroyltri L glutamate C24H34N8O12 + L-Methionine  (cytosol)
   Genes: k141_117_61

24. O succinylhomoserine lyase  H2S, EC 2.5.1.-, 2.5.1.48
   Hydrogen sulfide + O-Succinyl-L-homoserine <-> L-Homocysteine + Succinate + H+  (cytosol)
   Genes: k141_111_119 or k141_11_43

25. O-succinylhomoserine lyase (H2S), EC 2.5.1.-, 2.5.1.48
   Hydrogen sulfide + O-Succinyl-L-homoserine <-> H+ + L-Homocysteine + Succinate  (cytosol)
   Genes: k141_111_119 or k141_11_43 or k141_122_20

26. O acetylhomoserine  thiol  lyase, EC 2.5.1.49
   O Acetyl L homoserine + Hydrogen sulfide -> Acetate + H+ + L-Homocysteine  (cytosol)
   Genes: k141_11_43 or k141_122_20

27. 4,5-dihydroxy-2,3-pentanedione cyclization (spontaneous)
   4,5-dihydroxy-2,3-pentanedione -> (2R,4S)-2-methyl-2,4-dihydroxydihydrofuran-3-one  (cytosol)
   Genes: none (spontaneous)

28. (2R,4S)-2-methyl-2,3,3,4-tetrahydroxytetrahydrofuran synthesis (spontaneous)
   H2O + (2R,4S)-2-methyl-2,4-dihydroxydihydrofuran-3-one -> (2R,4S)-2-methyl-2,3,3,4-tetrahydroxytetrahydrofuran  (cytosol)
   Genes: none (spontaneous)

29. Homoserine O-succinyltransferase, EC 2.3.1.46
   L-Homoserine + Succinyl-CoA -> Coenzyme A + O-Succinyl-L-homoserine  (cytosol)
   Genes: k141_43_15

30. O succinylhomoserine lyase  elimination   reversible, EC 2.5.1.48, 4.2.99.9
   H2O + O-Succinyl-L-homoserine -> 2-Oxobutanoate + H+ + Ammonium + Succinate  (cytosol)
   Genes: k141_111_119 or k141_11_43

31. L-methionine-S-oxide reductase, EC 1.8.4.13, 1.8.4.14
   L-Methionine Sulfoxide + Reduced thioredoxin -> H2O + L-Methionine + Oxidized thioredoxin  (cytosol)
   Genes: k141_219_31 or (k141_117_16 and k141_213_53) or (k141_117_16 and k141_219_31) or (k141_117_16 and k141_55_139) or (k141_213_53 and k141_295_63) or (k141_219_31 and k141_255_16) or (k141_219_31 and k141_295_63) or (k141_255_16 and k141_55_139) or (k141_295_63 and k141_55_139)

32. L-methionine-R-sulfoxide reductase, EC 1.8.4.14
   L-methionine-R-sulfoxide + Reduced thioredoxin -> H2O + L-Methionine + Oxidized thioredoxin  (cytosol)
   Genes: k141_117_16 or k141_219_31 or k141_295_63 or k141_55_87 or (k141_117_16 and k141_219_31) or (k141_117_16 and k141_55_139) or (k141_117_16 and k141_55_87) or (k141_219_31 and k141_255_16) or (k141_219_31 and k141_295_63) or (k141_255_16 and k141_55_139) or (k141_295_63 and k141_55_139) or (k141_295_63 and k141_55_87)